NAD metabolism in Streptococcus pneumoniae GA47283
Subsystem of AGORA2 Streptococcus pneumoniae GA47283, a genome-scale metabolic model of Streptococcus pneumoniae GA47283, version 2.01. It holds 11 reactions and 9 genes.

1. NAD Kinase, EC 2.7.1.23
   ATP + NAD+ => ADP + H+ + NADP+  (cytosol)
   Genes: SPAR91_RS09010

2. NAD kinase (dTTP), EC 2.7.1.23
   dTTP + NAD+ => dTDP + H+ + NADP+  (cytosol)
   Genes: SPAR91_RS09010

3. Nicotinate-Nucleotide Diphosphorylase (Carboxylating), EC 2.4.2.19
   2 H+ + 5-Phospho-alpha-D-ribose 1-diphosphate + quinolinate(2-) => CO2 + Nicotinate D-ribonucleotide + Diphosphate  (cytosol)
   Genes: 760832.3.1961.peg

4. Nicotinate-Nucleotide Adenylyltransferase, EC 2.7.7.1, 2.7.7.18
   ATP + H+ + Nicotinate D-ribonucleotide => Deamino-NAD+ + Diphosphate  (cytosol)
   Genes: 760832.3.1695_4.peg

5. NAD synthase (nh3), EC 6.3.1.5, 6.3.5.1
   ATP + Deamino-NAD+ + Ammonium => AMP + H+ + NAD+ + Diphosphate  (cytosol)
   Genes: 760832.3.1395.peg

6. Nicotinate-nucleotide dimethylbenzimidazole phosphoribosyltransferase, EC 2.4.2.21
   5,6-Dimethylbenzimidazole + Nicotinate D-ribonucleotide => N1-(5-Phospho-alpha-D-ribosyl)-5,6-dimethylbenzimidazole + H+ + Nicotinate  (cytosol)

7. NAPRTase, EC 2.4.2.11
   H+ + Nicotinate + 5-Phospho-alpha-D-ribose 1-diphosphate => Nicotinate D-ribonucleotide + Diphosphate  (cytosol)
   Genes: SPAR91_RS10285

8. nucleotide phosphatase, EC 2.4.2.1
   H+ + Nicotinate + alpha-D-Ribose 1-phosphate <=> Nicotinate D-ribonucleoside + phosphate  (cytosol)
   Genes: SPAR91_RS07805 or SPAR91_RS07820

9. NADH peroxidase
   Hydrogen peroxide + H+ + NADH => 2 H2O + NAD+  (cytosol)
   Genes: SPAR91_RS07565

10. Purine-Nucleoside Phosphorylase, EC 2.4.2.-, 2.4.2.1
   phosphate + N-Ribosylnicotinamide <=> H+ + Nicotinamide + alpha-D-Ribose 1-phosphate  (cytosol)
   Genes: (SPAR91_RS07805 or SPAR91_RS07820) or SPAR91_RS07805

11. nicotinamidase, EC 3.5.1.19
   H2O + Nicotinamide => Nicotinate + Ammonium  (cytosol)
   Genes: SPAR91_RS10850

Genes: SPAR91_RS09010, 760832.3.1395.peg, SPAR91_RS10285, SPAR91_RS10850, 760832.3.1695_4.peg, 760832.3.1961.peg, SPAR91_RS07805, SPAR91_RS07820, SPAR91_RS07565